Zeatin biosynthesis in Mycobacterium tuberculosis (strain CCDC5079)
Subsystem of Path2Models BMID000000142638, a genome-scale metabolic model of Mycobacterium tuberculosis (strain CCDC5079). It holds 1 reaction and 1 gene.
The model assigns no subsystems; reactions are grouped by the KEGG pathway of their KEGG reaction, so a group may be only a fragment of its pathway. Arrows are two-way because the pipeline did not curate directions.

- Dimethylallyl diphosphate + polynucleotide <=> diphosphate(3-) + tRNA containing 6-isopentenyladenosine in the intracellular. delta2-isopentenyl-diphosphate:tRNA isopentenyltransferase (EC 2.5.1.75, 2.5.1.8), encoded by CCDC5079_2503. KEGG R01122.